Inorganic Ion Transport and Metabolism in an organism or community that the file does not name
Subsystem of SRR9274659.asm1 (Gibbons-Lab/2021_microbiome_course_data), a genome-scale metabolic model of an organism or community that the file does not name. It holds 63 reactions and 48 genes.
The model file names no subsystems; reactions are grouped by the subsystem or pathway that their identifiers have in BiGG, VMH, KEGG or MetaCyc, so a group may be only a fragment of its pathway.

- Calcium [cytosol] + Sodium [periplasm] ⇌ Calcium [periplasm] + Sodium [cytosol]. Calcium / sodium antiporter (1:1), encoded by k141_17_98. Rhea 29255, 29256; MetaNetX MNXR96460.
- 2 Chloride [cytosol] + H+ [periplasm] → 2 Chloride [periplasm] + H+ [cytosol]. Chloride transport out via proton antiport (2:1) (periplasm), encoded by k141_38_115 or k141_39_150. Rhea 29567, 29568; MetaNetX MNXR96796.
- ATP [cytosol] + Copper [cytosol] + H2O [cytosol] → ADP [cytosol] + Copper [periplasm] + H+ [cytosol] + Phosphate [cytosol]. Copper (Cu+2) ABC transporter (periplasm) (EC 3.6.3.4), encoded by k141_10_34 or k141_27_143. Rhea 10376, 10377; MetaNetX MNXR96950.
- 2-3-dihydroxybenzoylserine trimer-Fe-III [extracellular space] + H+ [periplasm] → 2-3-dihydroxybenzoylserine trimer-Fe-III [periplasm] + H+ [cytosol]. 23dhbsz3  Fe III import, encoded by k141_24_417. MetaNetX MNXR97373.
- ATP [cytosol] + 2-3-dihydroxybenzoylserine trimer-Fe-III [periplasm] + H2O [cytosol] → ADP [cytosol] + 2-3-dihydroxybenzoylserine trimer-Fe-III [cytosol] + H+ [cytosol] + Phosphate [cytosol]. 23dhbsz3 Fe III transport via ABC system periplasm, encoded by k141_24_427 and k141_39_144. MetaNetX MNXR97371.
- 2 2-3-dihydroxybenzoylserine trimer-Fe-III + Nicotinamide adenine dinucleotide phosphate - reduced → 2 2-3-dihydroxybenzoylserine trimer + 2 Fe2+ + 3 H+ + Nicotinamide adenine dinucleotide phosphate in the cytosol. Fe(III)-(2,3-dihydroxybenzoylserine)3 reductase via NADPH, no gene assigned.
- 2-3-dihydroxybenzoylserine trimer + H2O → 2-3-dihydroxybenzoylserine dimer + 2,3-dihydroxybenzoylserine + H+ in the cytosol. 23DHBS polymer hydrolase, no gene assigned. MetaNetX MNXR97376.
- 2-3-dihydroxybenzoylserine dimer + H2O → 2 2,3-dihydroxybenzoylserine + H+ in the cytosol. 23DHBS polymer hydrolase, no gene assigned. MetaNetX MNXR97375.
- Fe2+ [cytosol] + H+ [periplasm] → Fe2+ [periplasm] + H+ [cytosol]. Iron (Fe+2) transport out via proton antiport (periplasm), encoded by k141_17_75. Rhea 29439, 29440; MetaNetX MNXR99506.
- ATP [cytosol] + Fe2+ [periplasm] + H2O [cytosol] → ADP [cytosol] + Fe2+ [cytosol] + H+ [cytosol] + Phosphate [cytosol]. Iron (II) transport via ABC system (periplasm), encoded by k141_10_11 or k141_39_256. MetaNetX MNXR99504.
- 4 Fe2+ + 4 H+ + O2 → 4 Iron (Fe3+) + 2 H2O in the cytosol. Ferroxidase (EC 1.16.3.1), encoded by k141_13_15. Rhea 11148, 11149; KEGG R00078; MetaNetX MNXR99561.
- Fe2+ [periplasm] + H+ [periplasm] → Fe2+ [cytosol] + H+ [cytosol]. Iron (II) transport in via proton symport (periplasm), encoded by k141_4_103. Rhea 29579, 29580; MetaNetX MNXR99501.
- 4 Fe2+ + 4 H+ + O2 → 4 Iron (Fe3+) + 2 H2O in the periplasm. Ferroxidase (EC 1.16.3.1), no gene assigned. Rhea 11148, 11149; KEGG R00078; MetaNetX MNXR99561.
- ATP [cytosol] + Iron (Fe3+) [periplasm] + H2O [cytosol] → ADP [cytosol] + Iron (Fe3+) [cytosol] + H+ [cytosol] + Phosphate [cytosol]. Iron (III) transport via ABC system (periplasm to cytoplasm) (EC 3.6.3.30), encoded by k141_28_103. Rhea 12332, 12333; MetaNetX MNXR99525.
- ATP [cytosol] + Fe(III)dicitrate [periplasm] + H2O [cytosol] → ADP [cytosol] + 2 Citrate [cytosol] + Iron (Fe3+) [cytosol] + H+ [cytosol] + Phosphate [cytosol]. Iron transport from ferric-dicitrate via ABC system (periplasm), encoded by k141_21_335 or k141_39_144 or (k141_24_427 and k141_24_428). MetaNetX MNXR99508.
- ATP [cytosol] + Fe-enterobactin [periplasm] + H2O [cytosol] → ADP [cytosol] + Fe-enterobactin [cytosol] + H+ [cytosol] + Phosphate [cytosol]. Fe-enterobactin transport via ABC system (periplasm) (EC 3.6.3.34), encoded by k141_24_427 and k141_39_144. MetaNetX MNXR99546.
- 2 Fe-enterobactin + Reduced FMN → 2 Enterochelin + 2 Fe2+ + FMN C17H19N4O9P + 2 H+ in the cytosol. Fe-enterobactin reduction (Fe(III)-unloading), no gene assigned. MetaNetX MNXR99544.
- Enterochelin [periplasm] + H+ [periplasm] → Enterochelin [extracellular space] + H+ [cytosol]. Enterochelin transport (secretion periplasm), no gene assigned. MetaNetX MNXR99548.
- ATP [cytosol] + H2O [cytosol] + Mercury charged 2 [cytosol] → ADP [cytosol] + H+ [cytosol] + Mercury charged 2 [periplasm] + Phosphate [cytosol]. Mercury (Hg+2) ABC transporter (periplasm), encoded by k141_27_143. MetaNetX MNXR100623.
- H+ [periplasm] + Mercury charged 2 [cytosol] → H+ [cytosol] + Mercury charged 2 [periplasm]. Mercury (Hg+2) transport out via proton antiport (periplasm), encoded by k141_17_75. MetaNetX MNXR100624.
- Magnesium [periplasm] → Magnesium [cytosol]. Magnesium (+2) transport in via diffusion, encoded by k141_40_68. Rhea 29827, 29828; MetaNetX MNXR101507.
- ATP [cytosol] + H2O [cytosol] + Magnesium [periplasm] → ADP [cytosol] + H+ [cytosol] + Magnesium [cytosol] + Phosphate [cytosol]. Magnesium (Mg+2) ABC transporter (ubtake, periplasm) (EC 3.6.3.2), encoded by k141_17_230 or (k141_21_96 and k141_40_68). Rhea 10260, 10261; MetaNetX MNXR101505.
- 2 H+ [periplasm] + Sodium [cytosol] → 2 H+ [cytosol] + Sodium [periplasm]. Sodium proton antiporter (H:NA is 2) (periplasm), encoded by k141_4_108. Rhea 29251, 29252; MetaNetX MNXR101915.
- H+ [periplasm] + Sodium [cytosol] → H+ [cytosol] + Sodium [periplasm]. Sodium transport out via proton antiport (cytoplasm to periplasm), encoded by k141_17_382 or k141_21_131 or k141_39_63. Rhea 29419, 29420; MetaNetX MNXR101803.
- Ammonium [periplasm] ⇌ Ammonium [cytosol]. Ammonia reversible transport (periplasm), encoded by k141_1_89 (can also be spontaneous). Rhea 28747, 28748; MetaNetX MNXR101950.
- O2 [periplasm] ⇌ O2 [cytosol]. O2 transport via diffusion (periplasm), spontaneous (no gene). MetaNetX MNXR102090.
- H+ [periplasm] + Phosphate [periplasm] → H+ [cytosol] + Phosphate [cytosol]. Phosphate reversible transport via symport (periplasm), encoded by k141_4_4. Rhea 29939, 29940; MetaNetX MNXR102872.
- Phosphate [cytosol] → Phosphate [periplasm]. Phosphate export via facillated diffusion (periplasm), encoded by k141_17_227.
- ATP [cytosol] + H2O [cytosol] + Phosphate [periplasm] → ADP [cytosol] + H+ [cytosol] + 2 Phosphate [cytosol]. Phosphate transport via ABC system (uptake, periplasm) (EC 3.6.3.27), encoded by k141_28_59 and k141_28_60 and k141_28_61. Rhea 24440, 24441; MetaNetX MNXR102870.
- H+ [periplasm] + Salmochelin-S2-Fe-III [extracellular space] → H+ [cytosol] + Salmochelin-S2-Fe-III [periplasm]. Salmochelin s2 Fe III import, encoded by k141_17_303. MetaNetX MNXR104249.
- ATP [cytosol] + H2O [cytosol] + Salmochelin-S2-Fe-III [periplasm] → ADP [cytosol] + H+ [cytosol] + Phosphate [cytosol] + Salmochelin-S2-Fe-III [cytosol]. Salmochelin s2 Fe III transport via ABC system periplasm, encoded by k141_24_427 and k141_39_144. MetaNetX MNXR104247.
- Reduced FMN + 2 Salmochelin-S2-Fe-III → 2 Fe2+ + FMN C17H19N4O9P + 4 H+ + 2 Salmochelin-S2 in the cytosol. Salmochelin s2 Fe III reduction and offloading, no gene assigned. MetaNetX MNXR104245.
- H2O + Salmochelin-S2 → Salmochelin-S1 + Salmochelin-SX in the cytosol. Salmochelin s2 hydrolase, no gene assigned. MetaNetX MNXR104250.
- H2O + Salmochelin-S1 → 2,3-dihydroxybenzoylserine + Salmochelin-SX + H+ in the cytosol. Salmochelin s1 hydrolase, no gene assigned. MetaNetX MNXR104243.
- ATP [cytosol] + H2O [cytosol] + Salmochelin-S4-Fe-III [periplasm] → ADP [cytosol] + H+ [cytosol] + Phosphate [cytosol] + Salmochelin-S4-Fe-III [cytosol]. Salmochelin S4 Fe III transport via ABC system periplasm, encoded by k141_24_427 and k141_39_144. MetaNetX MNXR104256.
- Reduced FMN + 2 Salmochelin-S4-Fe-III → 2 Fe2+ + FMN C17H19N4O9P + 4 H+ + 2 Salmochelin-S4 in the cytosol. Salmochelin S4 Fe III reduction Fe III unloading, no gene assigned. MetaNetX MNXR104254.
- H+ [periplasm] + Salmochelin-S4 [periplasm] → H+ [cytosol] + Salmochelin-S4 [extracellular space]. Salmochelin S4 transport secretion periplasm, no gene assigned. MetaNetX MNXR104261.
- Selenite [extracellular space] ⇌ Selenite [cytosol]. Selenite transport via diffusion, cytosol, no gene assigned. Rhea 34891, 34892; MetaNetX MNXR104325.
- ATP [cytosol] + H2O [cytosol] + Selenate [periplasm] → ADP [cytosol] + H+ [cytosol] + Phosphate [cytosol] + Selenate [cytosol]. Selenatenate transport via ABC system (periplasm), encoded by k141_35_39 or k141_38_233 or k141_44_40.
- Selenate [extracellular space] ⇌ Selenate [cytosol]. SELt, no gene assigned.
- 2 H+ [periplasm] + Selenate [periplasm] → 2 H+ [cytosol] + Selenate [cytosol]. Selenate transport via proton symport (periplasm), encoded by k141_44_40. MetaNetX MNXR104328.
- ATP [cytosol] + H2O [cytosol] + Selenite [periplasm] → ADP [cytosol] + H+ [cytosol] + Phosphate [cytosol] + Selenite [cytosol]. Selenite ABC transporter (periplasm), encoded by k141_44_40.
- H+ [periplasm] + Selenite [periplasm] → H+ [cytosol] + Selenite [cytosol]. Selenite transport via proton symport (periplasm), encoded by k141_44_40. MetaNetX MNXR104445.
- H+ [periplasm] + Sulfate [periplasm] → H+ [cytosol] + Sulfate [cytosol]. Sulfate transport in via proton symport (periplasm to cytoplasm), encoded by k141_14_45. Rhea 28574, 28575; MetaNetX MNXR104466.
- ATP [cytosol] + H2O [cytosol] + Sulfate [periplasm] → ADP [cytosol] + H+ [cytosol] + Phosphate [cytosol] + Sulfate [cytosol]. Sulfate transport via ABC system (periplasm) (EC 3.6.3.25), encoded by k141_28_60 or k141_38_233 or k141_44_40 or k141_4_36. Rhea 10192, 10193; MetaNetX MNXR104655.
- ATP [cytosol] + H2O [cytosol] + Thiosulfate [periplasm] → ADP [cytosol] + H+ [cytosol] + Phosphate [cytosol] + Thiosulfate [cytosol]. Thiosulfate transport via ABC system (periplasm) (EC 3.6.3.25), encoded by k141_38_233 or k141_44_40. Rhea 29871, 29872; MetaNetX MNXR104964.
- ATP [cytosol] + Cadmium [cytosol] + H2O [cytosol] → ADP [cytosol] + Cadmium [periplasm] + H+ [cytosol] + Phosphate [cytosol]. Cadmium (Cd+2) ABC transporter (periplasm) (EC 3.6.3.3, 3.6.3.46), encoded by k141_27_143. Rhea 12132, 12133; MetaNetX MNXR96495.
- Cadmium [periplasm] → Cadmium [cytosol]. Cadmium (+2) transport in via permease (no H+), no gene assigned. Rhea 28707, 28708; MetaNetX MNXR96499.
- Cadmium [cytosol] + H+ [periplasm] → Cadmium [periplasm] + H+ [cytosol]. Cadmium (Cd+2) transport out via proton antiport (periplasm), encoded by k141_17_75. Rhea 28739, 28740; MetaNetX MNXR96497.
- ATP [cytosol] + Co2+ [cytosol] + H2O [cytosol] → ADP [cytosol] + Co2+ [periplasm] + H+ [cytosol] + Phosphate [cytosol]. Cobalt (Co+2) ABC transporter (periplasm), encoded by k141_27_143 or k141_28_103. Rhea 32779, 32780; MetaNetX MNXR96819.
- ATP [cytosol] + Co2+ [periplasm] + H2O [cytosol] → ADP [cytosol] + Co2+ [cytosol] + H+ [cytosol] + Phosphate [cytosol]. Cobalt II transport via ABC system periplasm I, encoded by k141_28_103 or k141_35_9 or k141_4_59. Rhea 32779, 32780; MetaNetX MNXR96862.
- Co2+ [cytosol] + H+ [periplasm] → Co2+ [periplasm] + H+ [cytosol]. Cobalt (Co+2) transport out via proton antiport (periplasm), encoded by k141_17_75. MetaNetX MNXR96820.
- ATP [cytosol] + H2O [cytosol] + Potassium [periplasm] → ADP [cytosol] + H+ [cytosol] + Potassium [cytosol] + Phosphate [cytosol]. Potassium ABC transporter (periplasm) (EC 3.6.3.10, 3.6.3.12), encoded by (k141_17_493 and k141_17_494) or (k141_17_493 and k141_17_494 and k141_17_495) or (k141_17_493 and k141_17_494 and k141_17_495 and k141_17_497). Rhea 16777, 16778; MetaNetX MNXR100657.
- H+ [periplasm] + Potassium [cytosol] → H+ [cytosol] + Potassium [periplasm]. Potassium transport out via proton antiport (periplasm), encoded by k141_17_382 or k141_1_3 or k141_39_63 or k141_40_49. Rhea 29467, 29468; MetaNetX MNXR100939.
- H+ [periplasm] + Potassium [periplasm] → H+ [cytosol] + Potassium [cytosol]. Potassium transport in via proton symport (periplasm), encoded by k141_39_153 or k141_40_40 or (k141_40_39 and k141_40_40). Rhea 28490, 28491; MetaNetX MNXR100951.
- H+ [periplasm] + Manganese [cytosol] → H+ [cytosol] + Manganese [periplasm]. Manganese (Mn+2) transport out via proton antiport (periplasm), encoded by k141_17_75. MetaNetX MNXR101669.
- ATP [cytosol] + H2O [cytosol] + Manganese [periplasm] → ADP [cytosol] + H+ [cytosol] + Manganese [cytosol] + Phosphate [cytosol]. Manganese Mn2 transport via ABC system periplasm (EC 3.6.3.35), encoded by k141_10_11 or k141_17_63 or k141_21_335. Rhea 17365, 17366; MetaNetX MNXR101680.
- ATP [cytosol] + H2O [cytosol] + Nickel [cytosol] → ADP [cytosol] + H+ [cytosol] + Nickel [periplasm] + Phosphate [cytosol]. Nickle (Ni+2) ABC transporter (periplasm) (EC 3.6.3.24), encoded by k141_27_143. Rhea 15557, 15558; MetaNetX MNXR101955.
- ATP [cytosol] + H2O [cytosol] + Nickel [periplasm] → ADP [cytosol] + H+ [cytosol] + Nickel [cytosol] + Phosphate [cytosol]. Nickel transport via ABC system (uptake, periplasm) (EC 3.6.3.24), encoded by k141_28_103. Rhea 15557, 15558; MetaNetX MNXR101959.
- H+ [periplasm] + Nickel [cytosol] → H+ [cytosol] + Nickel [periplasm]. Nickle (Ni+2) transport out via proton antiport (periplasm), encoded by k141_17_75. MetaNetX MNXR101956.
- ATP [cytosol] + H2O [cytosol] + Zinc [cytosol] → ADP [cytosol] + H+ [cytosol] + Phosphate [cytosol] + Zinc [periplasm]. Zinc (Zn+2) ABC transporter, efflux (periplasm) (EC 3.6.3.5), encoded by k141_27_143. Rhea 20621, 20622; MetaNetX MNXR105277.
- ATP [cytosol] + H2O [cytosol] + Zinc [periplasm] → ADP [cytosol] + H+ [cytosol] + Phosphate [cytosol] + Zinc [cytosol]. Zinc (Zn+2) transport via ABC system (periplasm) (EC 3.6.3.5), encoded by k141_17_63 or k141_21_335 or (k141_10_11 and k141_17_63) or (k141_10_11 and k141_17_63 and k141_17_64). Rhea 29795, 29796; MetaNetX MNXR105281.
- H+ [periplasm] + Zinc [cytosol] → H+ [cytosol] + Zinc [periplasm]. Zinc (Zn+2) transport out via proton antiport (periplasm), encoded by k141_17_75. Rhea 28839, 28840; MetaNetX MNXR105278.